Citrate cycle (TCA cycle) in Thermovibrio ammonificans HB-1
Subsystem of KBase model GCF_000185805.1, a genome-scale metabolic model of Thermovibrio ammonificans HB-1. It holds 8 reactions and 7 genes.
The model file names no subsystems; reactions are grouped by the subsystem or pathway that their identifiers have in BiGG, VMH, KEGG or MetaCyc, so a group may be only a fragment of its pathway.

- NAD + L-Malate ⇌ NADH + Oxaloacetate + H+ in the cytosol. (S)-malate:NAD+ oxidoreductase (EC 1.1.1.299, 1.1.1.37), encoded by THEAM_RS03060. KEGG R00342.
- ATP + CoA + Succinate ⇌ ADP + Phosphate + Succinyl-CoA in the cytosol. Succinate:CoA ligase (ADP-forming) (EC 6.2.1.5), encoded by THEAM_RS07115 and THEAM_RS07110. KEGG R00405.
- L-Malate ⇌ H2O + Fumarate in the cytosol. (S)-malate hydro-lyase (fumarate-forming) (EC 4.2.1.2), encoded by THEAM_RS03065 and THEAM_RS03710. KEGG R01082.
- NADP + Isocitrate ⇌ NADPH + H+ + Oxalosuccinate in the cytosol. Isocitrate:NADP+ oxidoreductase (decarboxylating) (EC 1.1.1.42), encoded by THEAM_RS05140. KEGG R01899.
- H+ + Oxalosuccinate → CO2 + 2-Oxoglutarate in the cytosol. oxalosuccinate carboxy-lyase (2-oxoglutarate-forming) (EC 1.1.1.42, 4.1.1.-), encoded by THEAM_RS05140. KEGG R00268.
- Isocitrate ⇌ H2O + cis-Aconitate in the cytosol. isocitrate hydro-lyase (cis-aconitate-forming) (EC 4.2.1.3), encoded by THEAM_RS05145. KEGG R01900.
- Citrate ⇌ H2O + cis-Aconitate in the cytosol. citrate hydro-lyase (cis-aconitate-forming) (EC 4.2.1.3, 4.2.1.4), encoded by THEAM_RS05145. KEGG R01325.
- ATP + Pyruvate + H2CO3 → ADP + Phosphate + Oxaloacetate + H+ in the cytosol. Pyruvate:carbon-dioxide ligase (ADP-forming) (EC 6.4.1.1), no gene assigned. KEGG R00344.

Genes: THEAM_RS05140, THEAM_RS03060, THEAM_RS07115, THEAM_RS07110, THEAM_RS03065, THEAM_RS03710, THEAM_RS05145